One subsystem of AGORA2 Veillonella atypica KON, a genome-scale metabolic model of Veillonella atypica KON, version 2.01: 4 reactions and 2 genes.

1. Chloramphenicol Microbiota nitroreduction
   Chloramphenicol + H+ + NADPH <=> H2O + NADP+ + Nitrosochloramphenicol  (cytosol)
   Genes: 1128111.3.88.peg

2. Clonazepam Microbiota nitroreduction
   Clonazepam + 3 H+ + 3 NADPH <=> 7-Aminoclonazepam + 2 H2O + 3 NADP+  (cytosol)
   Genes: 1128111.3.88.peg

3. Cytidine Deaminase (Gemcitabine)
   Gemcitabine + H2O + H+ => 2,2-Difluorodeoxyuridine + Ammonium  (cytosol)
   Genes: 1128111.3.158.peg

4. Nitrazepam Microbiota nitroreduction
   3 H+ + 3 NADPH + Nitrazepam, Benzalin, Neozepam <=> 7-Amino Nitrozepam + 2 H2O + 3 NADP+  (cytosol)
   Genes: 1128111.3.88.peg

Genes: 1128111.3.88.peg, 1128111.3.158.peg

Subsystem: Drug metabolism